One subsystem of SRR9274680.asm1 (Gibbons-Lab/2021_microbiome_course_data), a genome-scale metabolic model of an organism or community that the file does not name: 3 reactions and 2 genes.
The model file names no subsystems; reactions are grouped by the subsystem or pathway that their identifiers have in BiGG, VMH, KEGG or MetaCyc, so a group may be only a fragment of its pathway.

- L-Aspartate + Nicotinamide adenine dinucleotide → 2 H+ + Iminoaspartate + Nicotinamide adenine dinucleotide - reduced in the cytosol. L-aspartate oxidase (EC 1.4.1.21), encoded by k141_46_66.
- L-Aspartate + Nicotinamide adenine dinucleotide phosphate → 2 H+ + Iminoaspartate + Nicotinamide adenine dinucleotide phosphate - reduced in the cytosol. L-aspartate oxidase (EC 1.4.1.21), encoded by k141_46_66.
- H+ + Nicotinate + 5-Phospho-alpha-D-ribose 1-diphosphate ⇌ Nicotinate D-ribonucleotide + Diphosphate in the cytosol. NAPRTase (rev) (EC 2.4.2.11), encoded by k141_41_187.

Genes: k141_46_66, k141_41_187

Subsystem: Nicotinate and nicotinamide metabolism